CDP-diacylglycerol biosynthesis I in an organism or community that the file does not name
Subsystem of BF (cumbof/muODE), a genome-scale metabolic model of an organism or community that the file does not name. It holds 15 reactions and 1 gene.

1. CTP:phosphatidate cytidyltransferase (rxn06043_c0), EC 2.7.7.41
   CTP + 1,2-diacyl-sn-glycerol 3-phosphate <=> H+ + PPi + CDP-diacylglycerol  (cytosol)
   Genes: CR626927_1_3325

2. CDP-diacylglycerol synthetase (n-C12:0) (rxn08306_c0), EC 2.7.7.41
   CTP + 1,2-didodecanoyl-sn-glycerol 3-phosphate => H+ + PPi + CDP-1,2-didodecanoylglycerol  (cytosol)
   Genes: CR626927_1_3325

3. CDP-diacylglycerol synthetase (n-C14:0) (rxn08307_c0), EC 2.7.7.41
   CTP + 1,2-ditetradecanoyl-sn-glycerol 3-phosphate => H+ + PPi + CDP-1,2-ditetradecanoylglycerol  (cytosol)
   Genes: CR626927_1_3325

4. CDP-diacylglycerol synthetase (n-C14:1) (rxn08308_c0), EC 2.7.7.41
   CTP + 1,2-ditetradec-7-enoyl-sn-glycerol 3-phosphate => H+ + PPi + CDP-1,2-ditetradec-7-enoylglycerol  (cytosol)
   Genes: CR626927_1_3325

5. CDP-diacylglycerol synthetase (n-C16:0) (rxn08309_c0), EC 2.7.7.41
   CTP + 1,2-dihexadecanoyl-sn-glycerol 3-phosphate => H+ + PPi + CDP-1,2-dihexadecanoylglycerol  (cytosol)
   Genes: CR626927_1_3325

6. CDP-diacylglycerol synthetase (n-C16:1) (rxn08310_c0), EC 2.7.7.41
   CTP + 1,2-dihexadec-9-enoyl-sn-glycerol 3-phosphate => H+ + PPi + CDP-1,2-dihexadec-9-enoylglycerol  (cytosol)
   Genes: CR626927_1_3325

7. CDP-diacylglycerol synthetase (n-C18:0) (rxn08311_c0), EC 2.7.7.41
   CTP + 1,2-dioctadecanoyl-sn-glycerol 3-phosphate => H+ + PPi + CDP-1,2-dioctadecanoylglycerol  (cytosol)
   Genes: CR626927_1_3325

8. CDP-diacylglycerol synthetase (n-C18:1) (rxn08312_c0), EC 2.7.7.41
   CTP + 1,2-dioctadec-11-enoyl-sn-glycerol 3-phosphate => H+ + PPi + CDP-1,2-dioctadec-11-enoylglycerol  (cytosol)
   Genes: CR626927_1_3325

9. isoheptadecanoyl-phosphatidate cytidylyltransferase (rxn10220_c0), EC 2.7.7.41
   CTP + 1,2-diisoheptadecanoyl-sn-glycerol 3-phosphate <=> H+ + PPi + CDP-1,2-diisoheptadecanoylglycerol  (cytosol)
   Genes: CR626927_1_3325

10. anteisoheptadecanoyl-phosphatidate cytidylyltransferase (rxn10221_c0), EC 2.7.7.41
   CTP + 1,2-dianteisoheptadecanoyl-sn-glycerol 3-phosphate <=> H+ + PPi + CDP-1,2-dianteisoheptadecanoylglycerol  (cytosol)
   Genes: CR626927_1_3325

11. isotetradecanoyl-phosphatidate cytidylyltransferase (rxn10222_c0), EC 2.7.7.41
   CTP + 1,2-diisotetradecanoyl-sn-glycerol 3-phosphate <=> H+ + PPi + CDP-1,2-diisotetradecanoylglycerol  (cytosol)
   Genes: CR626927_1_3325

12. isopentadecanoyl-phosphatidate cytidylyltransferase (rxn10223_c0), EC 2.7.7.41
   CTP + 1,2-diisopentadecanoyl-sn-glycerol 3-phosphate <=> H+ + PPi + CDP-1,2-diisopentadecanoylglycerol  (cytosol)
   Genes: CR626927_1_3325

13. anteisopentadecanoyl-phosphatidate cytidylyltransferase (rxn10224_c0), EC 2.7.7.41
   CTP + 1,2-dianteisopentadecanoyl-sn-glycerol 3-phosphate <=> H+ + PPi + CDP-1,2-dianteisopentadecanoylglycerol  (cytosol)
   Genes: CR626927_1_3325

14. isohexadecanoyl-phosphatidate cytidylyltransferase (rxn10225_c0), EC 2.7.7.41
   CTP + 1,2-diisohexadecanoyl-sn-glycerol 3-phosphate <=> H+ + PPi + CDP-1,2-diisohexadecanoylglycerol  (cytosol)
   Genes: CR626927_1_3325

15. CDP-2-O-(3'-hydroxy)geranyl-3-O-geranyl-sn-glycerol synthase (rxn10457_c0), EC 2.7.7.41
   CTP + 2-O-(3’-hydroxy)geranyl-3-O-geranyl-sn-glycerol => PPi + CDP-2-O-(3’-hydroxy)geranyl-3-O-geranyl-sn-glycerol  (cytosol)
   Genes: CR626927_1_3325